One subsystem of AGORA2 Escherichia coli DEC5E, a genome-scale metabolic model of Escherichia coli DEC5E, version 2.01: 5 reactions and 5 genes.

reaction | equation | compartment | EC | gene rule | PMID
Dimethylallyltranstransferase | Dimethylallyl diphosphate + Isopentenyl diphosphate -> Geranyl diphosphate + Diphosphate | cytosol | 2.5.1.1 | unknown genes and (WP_000347215.1 or BC00_RS24480) and BC00_RS08585 | -
Geranyltranstransferase | Geranyl diphosphate + Isopentenyl diphosphate -> Farnesyl diphosphate + Diphosphate | cytosol | 2.5.1.10 | unknown genes and (BC00_RS24480 or WP_000347215.1) and BC00_RS08585) or (WP_000347215.1 or BC00_RS24480) | -
Farnesyltranstransferase | Farnesyl diphosphate + Isopentenyl diphosphate -> 2-trans,6-trans,10-trans-geranylgeranyl diphosphate(3-) + Diphosphate | cytosol | 2.5.1.29 | BC00_RS08585 | -
Farnesyltranstransferase (Trans, Trans, Cis-Geranylgeranyl Diphosphate-Generating) | Farnesyl diphosphate + Isopentenyl diphosphate -> Diphosphate + trans,trans,cis-Geranylgeranyl diphosphate | cytosol | 2.5.1.- | BC00_RS00920 | -
Squalene epoxidase (nad[c]) | H+ + NADH + O2 + squalene -> (S)-2,3-epoxysqualene + H2O + NAD+ | cytosol | - | WP_000649829.1 | -

Genes: WP_000347215.1, BC00_RS24480, BC00_RS08585, BC00_RS00920, WP_000649829.1

Subsystem: Cholesterol metabolism